AGORA2 Pseudomonas fluorescens NCIMB 11764: Valine, leucine, and isoleucine metabolism
Organism: Pseudomonas fluorescens NCIMB 11764
52 reactions and 57 genes.
Reactions are grouped by the subsystem they have in other AGORA2 strains.

1. 3-hydroxyisobutyryl-CoA hydrolase, EC 3.1.2.4
   (S)-3-Hydroxyisobutyryl-CoA + H2O => 3-hydroxy-2-methylpropanoate + CoA + H+  (cytoplasm)
   Genes: B723_RS22415

2. 3 hydroxyisobutyrate dehydrogenase, EC 1.1.1.31
   3-hydroxy-2-methylpropanoate + NAD+ => 2-methyl-3-oxopropanoate + H+ + NADH  (cytoplasm)
   Genes: B723_RS09000 or B723_RS22025 or B723_RS14720 or B723_RS06420 or B723_RS15390 or B723_RS18900 or B723_RS02550

3. methylmalonate-semialdehyde dehydrogenase, EC 1.2.1.27
   2-methyl-3-oxopropanoate + CoA + NAD+ => CO2 + NADH + Propanoyl-CoA  (cytoplasm)
   Genes: B723_RS08995 or B723_RS18515 or B723_RS08930

4. 3-hydroxyisobutyrate dehydrogenase, EC 1.1.1.31
   3-hydroxy-2-methylpropanoate + NAD+ => H+ + (S)-Methylmalonate semialdehyde + NADH  (cytoplasm)

5. (S)-Methylmalonate semialdehyde:NAD+ oxidoreductase (CoA-propanoylating), EC 1.2.1.27
   CoA + (S)-Methylmalonate semialdehyde + NAD+ => CO2 + NADH + Propanoyl-CoA  (cytoplasm)

6. dihydroxy-acid dehydratase (2,3-dihydroxy-3-methylbutanoate), EC 4.2.1.9
   (R)-2,3-Dihydroxy-3-methylbutanoate => 3-methyl-2-oxobutanoate + H2O  (cytoplasm)
   Genes: 1221522.3.5061.peg

7. Branched-chain alpha-keto acid dehydrogenase, E1 component, beta subunit (EC 1.2.4.4)
   3-methyl-2-oxobutanoate + H+ + Thiamine diphosphate => 2-Methyl-1-hydroxypropyl-TPP + CO2  (cytoplasm)
   Genes: B723_RS23460 and B723_RS23465

8. LPAMMPT, EC 1.2.4.4
   2-Methyl-1-hydroxypropyl-TPP + lipoamide <=> S-(2-Methylpropanoyl)-dihydrolipoamide + Thiamine diphosphate  (cytoplasm)
   Genes: B723_RS23465 and B723_RS23460

9. 2-methylpropanoyl-coa[c]:enzyme N6-(dihydrolipoyl)lysine, EC 2.3.1.168
   dihydrolipoamide + isobutyryl-CoA(4-) <=> S-(2-Methylpropanoyl)-dihydrolipoamide + CoA  (cytoplasm)
   Genes: B723_RS23470

10. 3 methyl 2 oxopentanoate decarboxylase, EC 1.2.4.4
   3-methyl-2-oxopentanoate + H+ + Thiamine diphosphate => 2-Methyl-1-hydroxybutyl-TPP + CO2  (cytoplasm)
   Genes: B723_RS23465 and B723_RS23460

11. LPAMMBT2, EC 1.2.4.4
   2-Methyl-1-hydroxybutyl-TPP + lipoamide <=> S-(2-Methylbutanoyl)-dihydrolipoamide + Thiamine diphosphate  (cytoplasm)
   Genes: B723_RS23465 and B723_RS23460

12. (S)-2-methylbutanoyl-CoA:enzyme N6-(dihydrolipoyl)lysine S-(2-methylbutanoyl)transferase, EC 2.3.1.168
   2-methylbutanoyl-CoA(4-) + dihydrolipoamide <=> S-(2-Methylbutanoyl)-dihydrolipoamide + CoA  (cytoplasm)
   Genes: B723_RS23470

13. 3-methylbutanoyl-CoA:enzyme N6-(dihydrolipoyl)lysine, EC 2.3.1.168
   dihydrolipoamide + Isovaleryl-CoA <=> S-(2-Methylbutanoyl)-dihydrolipoamide + CoA  (cytoplasm)
   Genes: B723_RS23470

14. 4-methyl-2-oxopentanoate decarboxylase, EC 1.2.4.4
   4-methyl-2-oxopentanoate + H+ + Thiamine diphosphate => 3-Methyl-1-hydroxybutyl-TPP + CO2  (cytoplasm)
   Genes: B723_RS23460 and B723_RS23465

15. LPAMMBT, EC 1.2.4.4
   3-Methyl-1-hydroxybutyl-TPP + lipoamide <=> S-(3-Methylbutanoyl)-dihydrolipoamide + Thiamine diphosphate  (cytoplasm)
   Genes: B723_RS23465 and B723_RS23460

16. (S)-2-Aceto-2-hydroxybutanoate pyruvate-lyase (carboxylating), EC 2.2.1.6
   2-Oxobutanoate + Hydroxy ethyl Thiamin diphosphate <=> (S)-2-Aceto-2-hydroxybutanoate + Thiamine diphosphate  (cytoplasm)
   Genes: 1221522.3.4719_6.peg or 1221522.3.4720_7.peg

17. (S)-2-Aceto-2-hydroxybutanoate isomerase, EC 1.1.1.86, 5.4.99.3
   (S)-2-Aceto-2-hydroxybutanoate <=> (R)-3-Hydroxy-3-methyl-2-oxopentanoate  (cytoplasm)
   Genes: B723_RS00035

18. (R)-2,3-Dihydroxy-3-methylpentanoate:NADP+ oxidoreductase, EC 1.1.1.86
   (R)-2,3-Dihydroxy-3-methylpentanoate + NADP+ <=> (R)-3-Hydroxy-3-methyl-2-oxopentanoate + H+ + NADPH  (cytoplasm)
   Genes: B723_RS00035

19. ketol-acid reductoisomerase (2-Acetolactate), EC 1.1.1.86
   (S)-2-Aceto-2-hydroxybutanoate + H+ + NADPH <=> (R)-2,3-Dihydroxy-3-methylpentanoate + NADP+  (cytoplasm)
   Genes: 1221522.3.4721.peg

20. Dihydroxy-acid dehydratase (2,3-dihydroxy-3-methylpentanoate), EC 4.2.1.9
   (R)-2,3-Dihydroxy-3-methylpentanoate => 3-methyl-2-oxopentanoate + H2O  (cytoplasm)
   Genes: 1221522.3.5061.peg

21. Isoleucine Transaminase, EC 2.6.1.42
   2-Oxoglutarate + L-isoleucine <=> 3-methyl-2-oxopentanoate + L-glutamate  (cytoplasm)
   Genes: 1221522.3.3148_18.peg or 1221522.3.4178_18.peg

22. 2-oxoisovalerate dehydrogenase (acylating; 3-methyl-2-oxopentanoate), EC 1.2.1.25
   3-methyl-2-oxopentanoate + CoA + NAD+ => 2-methylbutanoyl-CoA(4-) + CO2 + NADH  (cytoplasm)

23. (S)-2-methylbutanoyl-coa[c]:acceptor 2,3-oxidoreductase, EC 1.3.8.1, 1.3.8.7, 1.3.99.12
   2-methylbutanoyl-CoA(4-) + FAD <=> 2-methylcrotonoyl-CoA(4-) + FADH2  (cytoplasm)
   Genes: B723_RS22440 or B723_RS21915 or B723_RS16625

24. (S)-2-methylbutanoyl-CoA:oxygen 2,3-oxidoreductase, EC 1.3.8.1
   2 2-methylbutanoyl-CoA(4-) + O2 => 2 2-methylcrotonoyl-CoA(4-) + 2 H2O  (cytoplasm)
   Genes: B723_RS22430 or B723_RS15230 or B723_RS28895 or B723_RS22420 or B723_RS31290 or B723_RS21995

25. Leucine Transaminase, EC 2.6.1.42, 2.6.1.6, 2.6.1.67
   2-Oxoglutarate + L-leucine <=> 4-methyl-2-oxopentanoate + L-glutamate  (cytoplasm)
   Genes: 1221522.3.3148_18.peg or 1221522.3.4178_18.peg

26. 2-oxoisovalerate dehydrogenase (acylating; 4-methyl-2-oxopentaoate), EC 1.2.1.25
   4-methyl-2-oxopentanoate + CoA + NAD+ <=> CO2 + Isovaleryl-CoA + NADH  (cytoplasm)

27. 3-Methylbutanoyl-CoA:(acceptor) 2,3-oxidoreductase, EC 1.3.8.4
   FAD + Isovaleryl-CoA <=> 3-methylbut-2-enoyl-CoA(4-) + FADH2  (cytoplasm)
   Genes: B723_RS26415

28. Methylcrotonyl-CoA carboxylase, EC 6.4.1.4
   3-methylbut-2-enoyl-CoA(4-) + ATP + Bicarbonate <=> trans-3-methylglutaconyl-CoA(5-) + ADP + H+ + phosphate  (cytoplasm)
   Genes: B723_RS26430 or (B723_RS26420 and unknown gene)

29. (S)-3-Hydroxy-3-methylglutaryl-CoA hydro-lyase, EC 4.2.1.18
   Hydroxymethylglutaryl-CoA <=> trans-3-methylglutaconyl-CoA(5-) + H2O  (cytoplasm)
   Genes: B723_RS26425

30. Valine Transaminase, EC 2.6.1.42, 2.6.1.6
   2-Oxoglutarate + L-valine <=> 3-methyl-2-oxobutanoate + L-glutamate  (cytoplasm)
   Genes: 1221522.3.3148_18.peg or 1221522.3.4178_18.peg

31. 3-methyl-2-oxobutanoate synthase, EC 2.3.3.13, 4.1.3.12
   3-Carboxy-3-hydroxy-4-methylpentanoate + CoA + H+ <=> 3-methyl-2-oxobutanoate + Acetyl-CoA + H2O  (cytoplasm)
   Genes: 1221522.3.4124.peg

32. Valine dehydrogenase (NAD+), EC 1.4.1.23
   H2O + NAD+ + L-valine <=> 3-methyl-2-oxobutanoate + H+ + NADH + Ammonium  (cytoplasm)
   Genes: 1221522.3.124.peg

33. 2-oxoisovalerate dehydrogenase (acylating; 3-methyl-2-oxobutanoate), EC 1.2.1.25
   3-methyl-2-oxobutanoate + CoA + NAD+ => CO2 + isobutyryl-CoA(4-) + NADH  (cytoplasm)

34. acyl-CoA dehydrogenase (Isobutiryl-CoA), EC 1.3.8.1
   2 isobutyryl-CoA(4-) + O2 => 2 2-Methylprop-2-enoyl-CoA + 2 H2O  (cytoplasm)
   Genes: B723_RS21995 or B723_RS22420 or B723_RS28895 or B723_RS31290 or B723_RS15230 or B723_RS22430

35. 2-Methylpropanoyl-coa[c]:(acceptor) 2,3-oxidoreductase, EC 1.3.8.1, 1.3.8.7, 1.3.99.12
   FAD + isobutyryl-CoA(4-) <=> 2-Methylprop-2-enoyl-CoA + FADH2  (cytoplasm)
   Genes: B723_RS16625 or B723_RS22440 or B723_RS21915

36. Valine-pyruvate aminotransferase, reversible, EC 2.6.1.66
   Pyruvate + L-valine <=> 3-methyl-2-oxobutanoate + L-alanine  (cytoplasm)
   Genes: 1221522.3.4705.peg

37. pyruvatethiamin diphosphate acetaldehydetransferase, EC 2.2.1.6
   H+ + Pyruvate + Thiamine diphosphate => CO2 + Hydroxy ethyl Thiamin diphosphate  (cytoplasm)
   Genes: (B723_RS00040 and B723_RS00045) or B723_RS16605 or B723_RS18670 or B723_RS07825

38. 2-Acetolactate pyruvate-lyase (carboxylating), EC 2.2.1.6
   (S)-2-Acetolactate + Thiamine diphosphate <=> Hydroxy ethyl Thiamin diphosphate + Pyruvate  (cytoplasm)
   Genes: 1221522.3.4719_6.peg or 1221522.3.4720_7.peg

39. Lipoamide synthase, EC 1.2.4.1
   S-Acetyldihydrolipoamide + Thiamine diphosphate => Hydroxy ethyl Thiamin diphosphate + lipoamide  (cytoplasm)
   Genes: B723_RS07825 or B723_RS18670 or B723_RS16605

40. (2R,3S)-3-methylmalate:NAD+ oxidoreductase
   D-erythro-3-Methylmalate + NAD+ => 2-Oxobutanoate + CO2 + NADH  (cytoplasm)
   Genes: 1221522.3.1212.peg

41. 3-isopropylmalate dehydrogenase (EC 1.1.1.85)
   3-Carboxy-2-hydroxy-4-methylpentanoate + NAD+ <=> 3-Carboxy-4-methyl-2-oxopentanoate + H+ + NADH  (cytoplasm)
   Genes: 1221522.3.1212.peg

42. 2-Oxo-4-methyl-3-carboxypentanoate decarboxylation, EC 1.1.1.85
   3-Carboxy-4-methyl-2-oxopentanoate + H+ => 4-methyl-2-oxopentanoate + CO2  (cytoplasm)

43. 3-isopropylmalate dehydratase, EC 4.2.1.33
   3-Carboxy-2-hydroxy-4-methylpentanoate <=> 2-Isopropylmaleate + H2O  (cytoplasm)
   Genes: 1221522.3.1214_16.peg or 1221522.3.1215_15.peg or 1221522.3.2257_16.peg or 1221522.3.3791_15.peg or 1221522.3.3792_16.peg

44. 2-isopropylmalate hydratase, EC 4.2.1.33
   2-Isopropylmaleate + H2O <=> 3-Carboxy-3-hydroxy-4-methylpentanoate  (cytoplasm)
   Genes: 1221522.3.1214_16.peg or 1221522.3.1215_15.peg or 1221522.3.2257_16.peg or 1221522.3.3791_15.peg or 1221522.3.3792_16.peg

45. ketol-acid reductoisomerase (2,3-dihydroxy-3-methylbutanoate), EC 1.1.1.86
   (R)-2,3-Dihydroxy-3-methylbutanoate + NADP+ <=> (S)-2-Acetolactate + H+ + NADPH  (cytoplasm)
   Genes: 1221522.3.4721.peg

46. (S)-2-Acetolactate isomerase, EC 5.4.99.3, 1.1.1.86
   (S)-2-Acetolactate <=> 2-Oxo-3-hydroxyisovalerate  (cytoplasm)
   Genes: 1221522.3.4721.peg

47. ketol-acid reductoisomerase (2,3-dihydroxy-3-methylbutanoate), EC 1.1.1.86
   (R)-2,3-Dihydroxy-3-methylbutanoate + NADP+ <=> 2-Oxo-3-hydroxyisovalerate + H+ + NADPH  (cytoplasm)
   Genes: 1221522.3.4721.peg

48. L-leucine:NAD+ oxidoreductase(deaminating) irreversible
   H2O + L-leucine + NAD+ => 4-methyl-2-oxopentanoate + H+ + NADH + Ammonium  (cytoplasm)
   Genes: 1221522.3.124.peg

49. ile-L[c]:nad[c]+ oxidoreductase(deaminating) irreversible
   H2O + L-isoleucine + NAD+ => 3-methyl-2-oxopentanoate + H+ + NADH + Ammonium  (cytoplasm)
   Genes: 1221522.3.124.peg

50. 2-Methylacetyl-CoA thiolase, EC 2.3.1.16
   2-methylacetoacetyl-CoA(4-) + CoA => Acetyl-CoA + Propanoyl-CoA  (cytoplasm)
   Genes: B723_RS17895 or B723_RS08805 or B723_RS21140 or B723_RS21985 or B723_RS28475 or B723_RS14715 or B723_RS18300 or B723_RS15395 or B723_RS22435

51. methylmalonate-semialdehyde dehydrogenase (malonic semialdehyde), EC 1.2.1.27
   CoA + 3-oxopropanoate + NAD+ => Acetyl-CoA + CO2 + NADH  (cytoplasm)
   Genes: B723_RS08995 or B723_RS18515 or B723_RS08930

52. 3-oxoacid CoA-transferase (Succinyl-CoA: acetoacetate), EC 2.8.3.5
   Acetoacetate + Succinyl-CoA => Acetoacetyl-CoA + Succinate  (cytoplasm)